Tryptophan metabolism in an organism or community that the file does not name
Subsystem of HOT1A3_Majority_nogap_model_SEED_model (wosnat/HOT1A3-model), a genome-scale metabolic model of an organism or community that the file does not name. It holds 6 reactions and 7 genes.
The model file names no subsystems; reactions are grouped by the subsystem or pathway that their identifiers have in BiGG, VMH, KEGG or MetaCyc, so a group may be only a fragment of its pathway.

1. 3-Hydroxy-L-kynurenine hydrolase, EC 3.7.1.3
   H2O + 3-Hydroxy-L-kynurenine → L-Alanine + H+ + 3-Hydroxyanthranilate  (cytosol_0)
   Genes: ACZ81_RS08290

2. rxn03361, EC 1.3.1.-
   NADPH + H+ + 5-(3'-Carboxy-3'-oxopropenyl)-4,6-dihydroxypicolinate ⇌ NADP + 5-(3'-Carboxy-3'-oxopropyl)-4,6-dihydroxypicolinate  (cytosol_0)
   Genes: ACZ81_RS06825 or ACZ81_RS19190

3. rxn02989
   2-Amino-3-carboxymuconate semialdehyde → H2O + Quinolinate  (cytosol_0)
   Genes: unknown gene

4. Indole-3-acetamide amidohydrolase, EC 3.5.1.4
   H2O + Indole-3-acetamide → NH3 + Indoleacetate  (cytosol_0)
   Genes: ACZ81_RS07900 or ACZ81_RS19175

5. L-tryptophan:oxygen 2,3-oxidoreductase (decyclizing), EC 1.13.11.11, 1.13.11.52
   O2 + L-Tryptophan → N-Formylkynurenine  (cytosol_0)
   Genes: ACZ81_RS05520

6. serotonin O-methyltransferase, EC 2.1.1.-
   5-Methyltetrahydrofolate + Serotonin ⇌ Tetrahydrofolate + 5-MeOT  (cytosol_0)
   Genes: ACZ81_RS08365

Genes: ACZ81_RS08290, ACZ81_RS06825, ACZ81_RS19190, ACZ81_RS07900, ACZ81_RS19175, ACZ81_RS05520, ACZ81_RS08365